Pathway: Purine metabolism - Tardiphaga sp. vice154
KEGG pathway tarv00230
Organism: Tardiphaga sp. vice154 (Prokaryotes > Bacteria > Alphaproteobacteria > Tardiphaga)
Genes are placed on KEGG's reference pathway by orthology. The organism may not use every step.
Only part of this genome's gene assignments is listed here.
Class: Metabolism > Nucleotide metabolism

## De novo purine biosynthesis, PRPP + glutamine => IMP (module M00048, complete in this genome)
(1) 5-Phospho-alpha-D-ribose 1-diphosphate + L-Glutamine => 5-Phosphoribosylamine. Reaction R01072.
(2) 5-Phosphoribosylamine => 5'-Phosphoribosylglycinamide. ATP + 5-Phosphoribosylamine + Glycine <=> ADP + Orthophosphate + 5'-Phosphoribosylglycinamide (R04144, EC 6.3.4.13). Catalysed by phosphoribosylamine---glycine ligase: purD (FIU28_20965).
(3) 5'-Phosphoribosylglycinamide => 5'-Phosphoribosyl-N-formylglycinamide. Reaction R04325 or R06974.
(4) 5'-Phosphoribosyl-N-formylglycinamide => 2-(Formamido)-N1-(5'-phosphoribosyl)acetamidine. ATP + 5'-Phosphoribosyl-N-formylglycinamide + L-Glutamine + H2O <=> ADP + Orthophosphate + 2-(Formamido)-N1-(5'-phosphoribosyl)acetamidine + L-Glutamate (R04463, EC 6.3.5.3). Catalysed by phosphoribosylformylglycinamidine synthase subunit PurS: purS (FIU28_10275); phosphoribosylformylglycinamidine synthase subunit PurQ / glutaminase: purQ (FIU28_10280); phosphoribosylformylglycinamidine synthase subunit PurL: purL (FIU28_10320).
(5) 2-(Formamido)-N1-(5'-phosphoribosyl)acetamidine => Aminoimidazole ribotide. Reaction R04208.
(6) Aminoimidazole ribotide => 5-Carboxyamino-1-(5-phospho-D-ribosyl)imidazole. ATP + Aminoimidazole ribotide + HCO3- <=> ADP + Orthophosphate + 5-Carboxyamino-1-(5-phospho-D-ribosyl)imidazole (R07404, EC 6.3.4.18). Catalysed by 5-(carboxyamino)imidazole ribonucleotide synthase: FIU28_22490.
(7) 5-Carboxyamino-1-(5-phospho-D-ribosyl)imidazole <=> 1-(5-Phospho-D-ribosyl)-5-amino-4-imidazolecarboxylate (R07405, EC 5.4.99.18). Catalysed by 5-(carboxyamino)imidazole ribonucleotide mutase: purE (FIU28_22485).
(8) 1-(5-Phospho-D-ribosyl)-5-amino-4-imidazolecarboxylate <=> 1-(5'-Phosphoribosyl)-5-amino-4-(N-succinocarboxamide)-imidazole. ATP + 1-(5-Phospho-D-ribosyl)-5-amino-4-imidazolecarboxylate + L-Aspartate <=> ADP + Orthophosphate + 1-(5'-Phosphoribosyl)-5-amino-4-(N-succinocarboxamide)-imidazole (R04591, EC 6.3.2.6). Catalysed by phosphoribosylaminoimidazole-succinocarboxamide synthase: FIU28_00490.
(9) 1-(5'-Phosphoribosyl)-5-amino-4-(N-succinocarboxamide)-imidazole <=> 1-(5'-Phosphoribosyl)-5-amino-4-imidazolecarboxamide. 1-(5'-Phosphoribosyl)-5-amino-4-(N-succinocarboxamide)-imidazole <=> Fumarate + 1-(5'-Phosphoribosyl)-5-amino-4-imidazolecarboxamide (R04559, EC 4.3.2.2). Catalysed by adenylosuccinate lyase: FIU28_10400.
(10) 1-(5'-Phosphoribosyl)-5-amino-4-imidazolecarboxamide => 1-(5'-Phosphoribosyl)-5-formamido-4-imidazolecarboxamide. 10-Formyltetrahydrofolate + 1-(5'-Phosphoribosyl)-5-amino-4-imidazolecarboxamide <=> Tetrahydrofolate + 1-(5'-Phosphoribosyl)-5-formamido-4-imidazolecarboxamide (R04560, EC 2.1.2.3). Catalysed by phosphoribosylaminoimidazolecarboxamide formyltransferase / IMP cyclohydrolase: purH (FIU28_01190).
(11) 1-(5'-Phosphoribosyl)-5-formamido-4-imidazolecarboxamide <=> IMP. IMP + H2O <=> 1-(5'-Phosphoribosyl)-5-formamido-4-imidazolecarboxamide (R01127, EC 3.5.4.10). Catalysed by phosphoribosylaminoimidazolecarboxamide formyltransferase / IMP cyclohydrolase: purH.

## Adenine ribonucleotide biosynthesis, IMP => ADP,ATP (module M00049, complete in this genome)
(1) IMP => N6-(1,2-Dicarboxyethyl)-AMP. GTP + IMP + L-Aspartate <=> GDP + Orthophosphate + N6-(1,2-Dicarboxyethyl)-AMP (R01135, EC 6.3.4.4). Catalysed by adenylosuccinate synthase: FIU28_20305.
(2) N6-(1,2-Dicarboxyethyl)-AMP => AMP. N6-(1,2-Dicarboxyethyl)-AMP <=> Fumarate + AMP (R01083, EC 4.3.2.2). Catalysed by adenylosuccinate lyase: FIU28_10400.
(3) AMP <=> ADP. Reaction R00127 or R00333.
(4) ADP <=> ATP. Reaction R00331.

## Guanine ribonucleotide biosynthesis, IMP => GDP,GTP (module M00050, partly present)
(1) IMP => Xanthosine 5'-phosphate. IMP + NAD+ + H2O <=> Xanthosine 5'-phosphate + NADH + H+ (R01130, EC 1.1.1.205). Catalysed by IMP dehydrogenase: guaB (FIU28_12055).
(2) Xanthosine 5'-phosphate => GMP. ATP + Xanthosine 5'-phosphate + Ammonia <=> AMP + Diphosphate + GMP (R01230, EC 6.3.5.2). Catalysed by GMP synthase (glutamine-hydrolysing): guaA (FIU28_12080). Alternatively: ATP + Xanthosine 5'-phosphate + L-Glutamine + H2O <=> AMP + Diphosphate + GMP + L-Glutamate (R01231, EC 6.3.5.2). Catalysed by GMP synthase (glutamine-hydrolysing): guaA.
(3) GMP <=> GDP. ATP + GMP <=> ADP + GDP (R00332, EC 2.7.4.8). Catalysed by guanylate kinase: FIU28_13200.
(4) GDP <=> GTP. Reaction R00330.

## Further reactions
IMP => Inosine. IMP + H2O <=> Inosine + Orthophosphate (R01126, EC 3.1.3.5). Catalysed by 5'-nucleotidase: FIU28_06805; 5'/3'-nucleotidase: surE (FIU28_15365).
AMP => Adenosine. AMP + H2O <=> Adenosine + Orthophosphate (R00183, EC 3.1.3.5). Catalysed by 5'-nucleotidase: FIU28_06805; 5'/3'-nucleotidase: surE.
Hypoxanthine => Xanthine. Hypoxanthine + NAD+ + H2O <=> Xanthine + NADH + H+ (R01768, EC 1.17.1.4). Catalysed by xanthine dehydrogenase YagT iron-sulfur-binding subunit: paoA (FIU28_01015).
Xanthine => Urate. Xanthine + NAD+ + H2O <=> Urate + NADH + H+ (R02103, EC 1.17.1.4). Catalysed by xanthine dehydrogenase YagT iron-sulfur-binding subunit: paoA.
Urate => 5-Hydroxyisourate. Urate + Oxygen + H2O <=> 5-Hydroxyisourate + Hydrogen peroxide (R02106, EC 1.7.3.3). Catalysed by urate oxidase: pucL (FIU28_18610).
5-Hydroxy-2-oxo-4-ureido-2,5-dihydro-1H-imidazole-5-carboxylate => (S)-Allantoin. 5-Hydroxy-2-oxo-4-ureido-2,5-dihydro-1H-imidazole-5-carboxylate <=> (S)-Allantoin + CO2 (R06604, EC 4.1.1.97). Catalysed by 2-oxo-4-hydroxy-4-carboxy-5-ureidoimidazoline decarboxylase: uraD (FIU28_18620).
(S)-Allantoin <=> Allantoate. (S)-Allantoin + H2O <=> Allantoate (R02425, EC 3.5.2.5). Catalysed by allantoinase: puuE (FIU28_18625).
GMP => Guanosine. GMP + H2O <=> Guanosine + Orthophosphate (R01227, EC 3.1.3.5). Catalysed by 5'-nucleotidase: FIU28_06805; 5'/3'-nucleotidase: surE.
dAMP <=> Deoxyadenosine. dAMP + H2O <=> Deoxyadenosine + Orthophosphate (R02088, EC 3.1.3.5). Catalysed by 5'-nucleotidase: FIU28_06805; 5'/3'-nucleotidase: surE.
Xanthosine 5'-phosphate => Xanthosine. Xanthosine 5'-phosphate + H2O <=> Xanthosine + Orthophosphate (R02719, EC 3.1.3.5). Catalysed by 5'-nucleotidase: FIU28_06805; 5'/3'-nucleotidase: surE.
Urea => HCO3- + Ammonia. Urea + 2 H2O <=> HCO3- + 2 Ammonia (R13420, EC 3.5.1.5). Catalysed by urease subunit alpha: ureC (FIU28_21755).
ATP => AMP. ATP + H2O <=> AMP + Diphosphate (R00087, EC 3.6.1.9). Catalysed by nucleoside triphosphate diphosphatase: mazG (FIU28_14570).
3',5'-Cyclic AMP => AMP. 3',5'-Cyclic AMP + H2O <=> AMP (R00191, EC 3.1.4.53). Catalysed by 3',5'-cyclic-AMP phosphodiesterase: FIU28_05825.
dGTP => dGMP. dGTP + H2O <=> dGMP + Diphosphate (R01855, EC 3.6.1.-). Catalysed by XTP/dITP diphosphohydrolase: rdgB (FIU28_01585).
dGMP <=> Deoxyguanosine. dGMP + H2O <=> Deoxyguanosine + Orthophosphate (R01968, EC 3.1.3.5). Catalysed by 5'-nucleotidase: FIU28_06805; 5'/3'-nucleotidase: surE.
dGMP <=> dGDP. ATP + dGMP <=> ADP + dGDP (R02090, EC 2.7.4.8). Catalysed by guanylate kinase: FIU28_13200.
N6-Succino-2-amino-2'-deoxyadenylate => dZMP. N6-Succino-2-amino-2'-deoxyadenylate <=> dZMP + Fumarate (R12851, EC 4.3.2.2). Catalysed by adenylosuccinate lyase: FIU28_10400.
dZMP => dZDP. dZMP + ATP <=> dZDP + ADP (R12852, EC 2.7.4.8). Catalysed by guanylate kinase: FIU28_13200.
GTP => GMP. GTP + H2O <=> GMP + Diphosphate (R00426, EC 3.6.1.9). Catalysed by nucleoside triphosphate diphosphatase: mazG.
GTP => Guanosine 3'-diphosphate 5'-triphosphate. ATP + GTP <=> AMP + Guanosine 3'-diphosphate 5'-triphosphate (R00429, EC 2.7.6.5). Catalysed by GTP diphosphokinase / guanosine-3',5'-bis(diphosphate) 3'-diphosphatase: FIU28_15620.
Guanosine 3',5'-bis(diphosphate) <=> GDP. Guanosine 3',5'-bis(diphosphate) + H2O <=> GDP + Diphosphate (R00336, EC 3.1.7.2). Catalysed by GTP diphosphokinase / guanosine-3',5'-bis(diphosphate) 3'-diphosphatase: FIU28_15620.
ITP => IMP. ITP + H2O <=> IMP + Diphosphate (R00720, EC 3.6.1.66). Catalysed by XTP/dITP diphosphohydrolase: rdgB; nucleoside triphosphate diphosphatase: mazG.
XTP => Xanthosine 5'-phosphate. XTP + H2O <=> Xanthosine 5'-phosphate + Diphosphate (R02720, EC 3.6.1.66). Catalysed by XTP/dITP diphosphohydrolase: rdgB.
dITP => 2'-Deoxyinosine 5'-phosphate. dITP + H2O <=> 2'-Deoxyinosine 5'-phosphate + Diphosphate (R03531, EC 3.6.1.66). Catalysed by XTP/dITP diphosphohydrolase: rdgB.
3'-AMP => Adenosine. 3'-AMP + H2O <=> Adenosine + Orthophosphate (R01562, EC 3.1.3.6). Catalysed by 5'/3'-nucleotidase: surE.
Guanosine 3'-phosphate => Guanosine. Guanosine 3'-phosphate + H2O <=> Guanosine + Orthophosphate (R02148, EC 3.1.3.6). Catalysed by 5'/3'-nucleotidase: surE.
Sulfate => Adenylyl sulfate. ATP + Sulfate <=> Diphosphate + Adenylyl sulfate (R00529, EC 2.7.7.4). Catalysed by bifunctional enzyme CysN/CysC: cysC (FIU28_14210).
Adenylyl sulfate => 3'-Phosphoadenylyl sulfate. ATP + Adenylyl sulfate <=> ADP + 3'-Phosphoadenylyl sulfate (R00509, EC 2.7.1.25). Catalysed by bifunctional enzyme CysN/CysC: cysC.

## Modules complete in this genome
De novo purine biosynthesis, PRPP + glutamine => IMP (M00048)
Adenine ribonucleotide biosynthesis, IMP => ADP,ATP (M00049)
